One subsystem of outputD (diCenzo-GC/Tn-Core), a genome-scale metabolic model of an organism or community that the file does not name: 9 reactions and 9 genes.
The model file names no subsystems; reactions are grouped by the subsystem or pathway that their identifiers have in BiGG, VMH, KEGG or MetaCyc, so a group may be only a fragment of its pathway.

reaction | equation | compartment | EC | gene rule | PMID
beta-D-Glucose-6-phosphate:NADP+ 1-oxoreductase | NADP + beta-D-Glucose 6-phosphate ⇌ H+ + NADPH + 6-phospho-D-glucono-1-5-lactone | cytosol | 1.1.1.49 | smc03070 | -
6-Phospho-D-glucono-1,5-lactone lactonohydrolase | H2O + 6-phospho-D-glucono-1-5-lactone → H+ + 6-Phospho-D-gluconate | cytosol | 3.1.1.31 | smc03069 | -
6-Phospho-D-gluconate hydro-lyase | 6-Phospho-D-gluconate → H2O + 2-Keto-3-deoxy-6-phosphogluconate | cytosol | 4.2.1.12 | smc03068 | -
2-dehydro-3-deoxy-D-gluconate-6-phosphate | 2-Keto-3-deoxy-6-phosphogluconate ⇌ Glyceraldehyde3-phosphate + Pyruvate | cytosol | 4.1.2.-, 4.1.2.14 | smc03153 | -
Sedoheptulose-7-phosphate:D-glyceraldehyde-3-phosphate | Glyceraldehyde3-phosphate + Sedoheptulose7-phosphate ⇌ D-Xylulose5-phosphate + ribose-5-phosphate | cytosol | 2.2.1.1 | smc03978 | -
ATP:D-ribose-5-phosphate pyrophosphotransferase | ATP + ribose-5-phosphate ⇌ AMP + PRPP | cytosol | 2.7.6.1 | smc02686 | -
D-Ribose-5-phosphate ketol-isomerase | ribose-5-phosphate ⇌ D-Ribulose5-phosphate | cytosol | 5.3.1.6 | smc00152 | -
Sedoheptulose-7-phosphate:D-glyceraldehyde-3-phosphate | Glyceraldehyde3-phosphate + Sedoheptulose7-phosphate ⇌ D-fructose-6-phosphate + D-Erythrose4-phosphate | cytosol | 2.2.1.2 | smc02495 | -
6-Phospho-D-gluconate:NADP+ 2-oxidoreductase (decarboxylating) | NADP + 6-Phospho-D-gluconate → CO2 + NADPH + D-Ribulose5-phosphate | cytosol | 1.1.1.351, 1.1.1.44 | smc04262 | -

Subsystem: Pentose phosphate pathway